Degradation of aromatic compounds - Enterococcus cecorum
KEGG pathway ecec01220
Organism: Enterococcus cecorum (Prokaryotes > Bacteria > Bacilli > Enterococcus)
Derived from the reference map by orthology, which does not show that the pathway is active here.
Class: Pathway map

[Reactions]
  Catechol => 2-Hydroxymuconate semialdehyde. Catechol + Oxygen <=> 2-Hydroxymuconate semialdehyde (R00816, EC 1.13.11.2). Catalysed by catechol 2,3-dioxygenase: catE (NCTC12421_00110), NCTC12421_02120.
  2-Hydroxymuconate <=> gamma-Oxalocrotonate (R03966, EC 5.3.2.6). Catalysed by 4-oxalocrotonate tautomerase: NCTC12421_01402.
  Acetaldehyde => Acetyl-CoA. Acetaldehyde + CoA + NAD+ <=> Acetyl-CoA + NADH + H+ (R00228, EC 1.2.1.10). Catalysed by acetaldehyde dehydrogenase / alcohol dehydrogenase: aad (NCTC12421_00408).
  4-Methylcatechol => 2-Hydroxy-5-methyl-cis,cis-muconic semialdehyde. 4-Methylcatechol + Oxygen <=> 2-Hydroxy-5-methyl-cis,cis-muconic semialdehyde (R05295, EC 1.13.11.2). Catalysed by catechol 2,3-dioxygenase: catE, NCTC12421_02120.
  2-Hydroxy-5-methyl-cis,cis-muconate <=> 2-Oxo-5-methyl-cis-muconate (R05389, EC 5.3.2.6). Catalysed by 4-oxalocrotonate tautomerase: NCTC12421_01402.
  2,3-Dihydroxytoluene => 2-Hydroxy-6-keto-2,4-heptadienoate. 2,3-Dihydroxytoluene + Oxygen <=> 2-Hydroxy-6-keto-2,4-heptadienoate (R04089, EC 1.13.11.2). Catalysed by catechol 2,3-dioxygenase: catE, NCTC12421_02120.
  3-Vinylcatechol => 2-Hydroxy-6-oxoocta-2,4,7-trienoate. 3-Vinylcatechol + Oxygen <=> 2-Hydroxy-6-oxoocta-2,4,7-trienoate (R05404, EC 1.13.11.2). Catalysed by catechol 2,3-dioxygenase: catE, NCTC12421_02120.
  1-Hydroxymethylnaphthalene => 1-Naphthaldehyde. 1-Hydroxymethylnaphthalene + NAD+ <=> 1-Naphthaldehyde + NADH + H+ (R06917, EC 1.1.1.1). Catalysed by acetaldehyde dehydrogenase / alcohol dehydrogenase: aad.
  (2-Naphthyl)methanol => 2-Naphthaldehyde. (2-Naphthyl)methanol + NAD+ <=> 2-Naphthaldehyde + NADH + H+ (R06927, EC 1.1.1.1). Catalysed by acetaldehyde dehydrogenase / alcohol dehydrogenase: aad.
